A KEGG organism pathway
Organism: Buchnera aphidicola G002 (Myzus persicae) (Prokaryotes > Bacteria > Enterobacteria > Buchnera)
The steps and any description are KEGG's general ones. This genome's genes are matched to them by orthology.

[Reactions]
L-Glutamine => Ammonia + L-Glutamate. L-Glutamine + H2O <=> L-Glutamate + Ammonia (R00256, EC 6.3.5.5). Catalysed by carbamoyl-phosphate synthase large subunit: carb (BUMPG002_CDS00452); carbamoyl-phosphate synthase small subunit: cara (BUMPG002_CDS00451).
L-Glutamine => Carbamoyl phosphate. 2 ATP + L-Glutamine + HCO3- + H2O <=> 2 ADP + Orthophosphate + L-Glutamate + Carbamoyl phosphate (R00575, EC 6.3.5.5). Catalysed by carbamoyl-phosphate synthase large subunit: carb; carbamoyl-phosphate synthase small subunit: cara.
L-Glutamine => D-Glucosamine 6-phosphate. L-Glutamine + D-Fructose 6-phosphate <=> L-Glutamate + D-Glucosamine 6-phosphate (R00768, EC 2.6.1.16). Catalysed by glutamine---fructose-6-phosphate transaminase (isomerizing): glms (BUMPG002_CDS00561).
L-Asparagine => L-Aspartate. L-Asparagine + H2O <=> L-Aspartate + Ammonia (R00485, EC 3.5.1.1). Catalysed by L-asparaginase: ansa (BUMPG002_CDS00060).
L-Aspartate => N6-(1,2-Dicarboxyethyl)-AMP. GTP + IMP + L-Aspartate <=> GDP + Orthophosphate + N6-(1,2-Dicarboxyethyl)-AMP (R01135, EC 6.3.4.4). Catalysed by adenylosuccinate synthase: pura (BUMPG002_CDS00039).
N6-(1,2-Dicarboxyethyl)-AMP => Fumarate. N6-(1,2-Dicarboxyethyl)-AMP <=> Fumarate + AMP (R01083, EC 4.3.2.2). Catalysed by adenylosuccinate lyase: purb (BUMPG002_CDS00334).
L-Aspartate => N-Carbamoyl-L-aspartate. Carbamoyl phosphate + L-Aspartate <=> Orthophosphate + N-Carbamoyl-L-aspartate (R01397, EC 2.1.3.2). Catalysed by aspartate carbamoyltransferase catalytic subunit: pyrb (BUMPG002_CDS00228); aspartate carbamoyltransferase regulatory subunit: pyri (BUMPG002_CDS00227).
L-Aspartate => N-(L-Arginino)succinate. ATP + L-Citrulline + L-Aspartate <=> AMP + Diphosphate + N-(L-Arginino)succinate (R01954, EC 6.3.4.5). Catalysed by argininosuccinate synthase: argg (BUMPG002_CDS00541).
N-(L-Arginino)succinate => Fumarate. N-(L-Arginino)succinate <=> Fumarate + L-Arginine (R01086, EC 4.3.2.1). Catalysed by argininosuccinate lyase: argh (BUMPG002_CDS00540).

[Compounds on the reference map, across all species]
Ammonia; Pyruvate; L-Glutamate; 2-Oxoglutarate; Oxaloacetate; L-Alanine; Succinate; L-Aspartate; L-Glutamine; Fumarate; L-Asparagine; Citrate; Carbamoyl phosphate; Succinate semialdehyde; 4-Aminobutanoate; D-Glucosamine 6-phosphate; D-Aspartate; N-Carbamoyl-L-aspartate; 2-Oxoglutaramate; N-Acetyl-L-aspartate; 2-Oxosuccinamate; 5-Phosphoribosylamine; N-(L-Arginino)succinate; N6-(1,2-Dicarboxyethyl)-AMP; (S)-1-Pyrroline-5-carboxylate; N-Acetylaspartylglutamate; beta-Citryl-L-glutamate; N-Acetylaspartylglutamylglutamate

Name of this pathway: Alanine, aspartate and glutamate metabolism - Buchnera aphidicola G002 (Myzus persicae)
KEGG pathway bapg00250
Class: Metabolism > Amino acid metabolism

[Related pathways]
Glycolysis / Gluconeogenesis; Citrate cycle (TCA cycle); Arginine biosynthesis; Purine metabolism; Pyrimidine metabolism; Glycine, serine and threonine metabolism; Monobactam biosynthesis; Lysine biosynthesis; Arginine and proline metabolism; Histidine metabolism; Cyanoamino acid metabolism; D-Amino acid metabolism; Glutathione metabolism; Amino sugar and nucleotide sugar metabolism; Pyruvate metabolism; Glyoxylate and dicarboxylate metabolism; C5-Branched dibasic acid metabolism; Nicotinate and nicotinamide metabolism; Pantothenate and CoA biosynthesis; Porphyrin metabolism
